One subsystem of ectocyc_23_juillet_correct_with_REVERSE (sthiele/pyasp), a genome-scale metabolic model of an organism or community that the file does not name: 3 reactions.
The model file names no subsystems; reactions are grouped by the subsystem or pathway that their identifiers have in BiGG, VMH, KEGG or MetaCyc, so a group may be only a fragment of its pathway.

1. RXN-12518
   a cis-5-enoyl-CoA: + oxygen: O2 <-> a trans2,cis-5-dienoyl-CoA: + hydrogen peroxide: H2O2  (CCO-CYTOSOL)

2. RXN-12521
   a trans-2,trans-4-dienoyl-CoA: + NADPH: C21H26N7O17P3 <-> a trans-3-enoyl-CoA: + NADP+: C21H25N7O17P3  (CCO-CYTOSOL)

3. RXN-12521
   a trans-2-enoyl-CoA: + NADP+: C21H25N7O17P3 <-> a trans-2,trans-4-dienoyl-CoA: + NADPH: C21H26N7O17P3 + H+: H  (CCO-CYTOSOL)

Subsystem: fatty acid beta-oxidation V (unsaturated, odd number, di-isomerase-dependent)